AGORA2 Staphylococcus aureus M1103: Purine synthesis
Organism: Staphylococcus aureus M1103
11 reactions and 12 genes.

- N6-(1,2-Dicarboxyethyl)-AMP <-> AMP + Fumarate in the cytosol. adenylsuccinate lyase (EC 4.3.2.2), encoded by U5S_RS17775.
- (S)-2-[5-Amino-1-(5-phospho-D-ribosyl)imidazole-4-carboxamido]succinate <-> 5-Amino-1-(5-Phospho-D-ribosyl)imidazole-4-carboxamide + Fumarate in the cytosol. adenylosuccinate lyase (EC 4.3.2.2), encoded by U5S_RS17775.
- 10-Formyltetrahydrofolate + 5-Amino-1-(5-Phospho-D-ribosyl)imidazole-4-carboxamide <-> 5-Formamido-1-(5-phospho-D-ribosyl)imidazole-4-carboxamide + 5,6,7,8-Tetrahydrofolate in the cytosol. Phosphoribosylaminoimidazolecarboxamide Formyltransferase (EC 2.1.2.3), encoded by 1158469.3.1803_12.peg.
- Water + IMP <-> 5-Formamido-1-(5-phospho-D-ribosyl)imidazole-4-carboxamide in the cytosol. IMP Cyclohydrolase (EC 2.1.2.3, 3.5.4.10), encoded by 1158469.3.1803_12.peg.
- L-glutamine + Water + 5-Phospho-alpha-D-ribose 1-diphosphate -> L-glutamate + Diphosphate + 5-Phospho-beta-D-ribosylamine in the cytosol. Glutamine Phosphoribosyldiphosphate Amidotransferase (EC 2.4.2.14), encoded by 1158469.3.1800.peg.
- ATP + Glycine + 5-Phospho-beta-D-ribosylamine -> ADP + N1-(5-Phospho-D-ribosyl)glycinamide + proton + hydrogenphosphate in the cytosol. phosphoribosylglycinamide synthetase (EC 6.3.4.13), encoded by 1158469.3.1804.peg.
- 10-Formyltetrahydrofolate + N1-(5-Phospho-D-ribosyl)glycinamide -> N2-Formyl-N1-(5-phospho-D-ribosyl)glycinamide + proton + 5,6,7,8-Tetrahydrofolate in the cytosol. phosphoribosylglycinamide formyltransferase, irreversible (EC 2.1.2.2), encoded by 1158469.3.1802_3.peg.
- ATP + N2-Formyl-N1-(5-phospho-D-ribosyl)glycinamide + L-glutamine + Water -> ADP + 2-(Formamido)-N1-(5-phospho-D-ribosyl)acetamidine + L-glutamate + proton + hydrogenphosphate in the cytosol. Phosphoribosylformylglycinamidine Synthase (EC 6.3.5.3), encoded by 1158469.3.1797_7.peg or 1158469.3.1798_6.peg or 1158469.3.1799_5.peg.
- ATP + 2-(Formamido)-N1-(5-phospho-D-ribosyl)acetamidine -> ADP + 5-amino-1-(5-phospho-D-ribosyl)imidazole + 2 proton + hydrogenphosphate in the cytosol. phosphoribosylaminoimidazole synthase (EC 6.3.3.1), encoded by 1158469.3.1801_8.peg.
- 5-amino-1-(5-phospho-D-ribosyl)imidazole + ATP + Bicarbonate -> 5-amino-1-(5-phospho-D-ribosyl)imidazole-4-carboxylate + ADP + proton + hydrogenphosphate in the cytosol. Phosphoribosylaminoimidazole carboxylase (EC 4.1.1.21), encoded by 1158469.3.1794_22.peg or 1158469.3.1795_15.peg.
- 5-amino-1-(5-phospho-D-ribosyl)imidazole-4-carboxylate + L-aspartate + ATP -> (S)-2-[5-Amino-1-(5-phospho-D-ribosyl)imidazole-4-carboxamido]succinate + ADP + proton + hydrogenphosphate in the cytosol. phosphoribosylaminoimidazolesuccinocarboxamide synthase (EC 6.3.2.6), encoded by 1158469.3.1796_10.peg.

Genes: U5S_RS17775, 1158469.3.1803_12.peg, 1158469.3.1794_22.peg, 1158469.3.1795_15.peg, 1158469.3.1802_3.peg, 1158469.3.1800.peg, 1158469.3.1804.peg, 1158469.3.1801_8.peg, 1158469.3.1796_10.peg, 1158469.3.1797_7.peg, 1158469.3.1798_6.peg, 1158469.3.1799_5.peg